Nucleotide metabolism - Serratia odorifera
KEGG pathway sof01232
Organism: Serratia odorifera (Prokaryotes > Bacteria > Enterobacteria > Serratia)
Derived from the reference map by orthology, which does not show that the pathway is active here.
Class: Pathway map

Deoxyribonucleotide biosynthesis, ADP/GDP/CDP/UDP => dATP/dGTP/dCTP/dUTP (module M00053, complete in this genome)
Step 1: ADP => dADP. dADP + Thioredoxin disulfide + H2O <=> Thioredoxin + ADP (R02017, EC 1.17.4.1). Catalysed by ribonucleoside-diphosphate reductase alpha chain: nrdE2 (NCTC11214_02928), nrdA_1 (NCTC11214_03415), nrdA_2 (NCTC11214_03416); ribonucleoside-diphosphate reductase beta chain: nrdF (NCTC11214_02927), nrdB (NCTC11214_03414).
Step 2: dADP <=> dATP. ATP + dADP <=> ADP + dATP (R01137, EC 2.7.4.6). Catalysed by nucleoside-diphosphate kinase: ndk (NCTC11214_03039).
Step 3: New starting compound: GDP => dGDP. dGDP + Thioredoxin disulfide + H2O <=> GDP + Thioredoxin (R02019, EC 1.17.4.1). Catalysed by ribonucleoside-diphosphate reductase alpha chain: nrdE2, nrdA_1, nrdA_2; ribonucleoside-diphosphate reductase beta chain: nrdF, nrdB.
Step 4: dGDP <=> dGTP. ATP + dGDP <=> ADP + dGTP (R01857, EC 2.7.4.6). Catalysed by nucleoside-diphosphate kinase: ndk.
Step 5: New starting compound: CDP => dCDP. dCDP + Thioredoxin disulfide + H2O <=> Thioredoxin + CDP (R02024, EC 1.17.4.1). Catalysed by ribonucleoside-diphosphate reductase alpha chain: nrdE2, nrdA_1, nrdA_2; ribonucleoside-diphosphate reductase beta chain: nrdF, nrdB.
Step 6: dCDP <=> dCTP. ATP + dCDP <=> ADP + dCTP (R02326, EC 2.7.4.6). Catalysed by nucleoside-diphosphate kinase: ndk.
Step 7: New starting compound: UDP <=> dUDP. dUDP + Thioredoxin disulfide + H2O <=> Thioredoxin + UDP (R02018, EC 1.17.4.1). Catalysed by ribonucleoside-diphosphate reductase alpha chain: nrdE2, nrdA_1, nrdA_2; ribonucleoside-diphosphate reductase beta chain: nrdF, nrdB.
Step 8: dUDP <=> dUTP. ATP + dUDP <=> ADP + dUTP (R02331, EC 2.7.4.6). Catalysed by nucleoside-diphosphate kinase: ndk.

Pyrimidine deoxyribonucleotide biosynthesis, UDP => dTTP (module M00938, complete in this genome)
Step 1: UDP <=> dUDP. Reaction R02018 (nrdE2, nrdA_1, nrdA_2, nrdF, nrdB), as in step 7 of module M00053.
Step 2: dUDP <=> dUTP. Reaction R02331 (ndk), as in step 8 of module M00053.
Step 3: dUTP => dUMP. dUTP + H2O <=> dUMP + Diphosphate (R02100, EC 3.6.1.23). Catalysed by dUTP diphosphatase: dut (NCTC11214_01635).
Step 4: dUMP => dTMP. dUMP + 5,10-Methylenetetrahydrofolate <=> Dihydrofolate + dTMP (R02101, EC 2.1.1.45). Catalysed by thymidylate synthase: thyA (NCTC11214_02807).
Step 5: dTMP => dTDP. ATP + dTMP <=> ADP + dTDP (R02094, EC 2.7.4.9). Catalysed by dTMP kinase: tmk (NCTC11214_04911).
Step 6: dTDP <=> dTTP. ATP + dTDP <=> ADP + dTTP (R02093, EC 2.7.4.6). Catalysed by nucleoside-diphosphate kinase: ndk.

Guanine ribonucleotide biosynthesis, IMP => GDP,GTP (module M00050, complete in this genome)
Step 1: IMP => Xanthosine 5'-phosphate. IMP + NAD+ + H2O <=> Xanthosine 5'-phosphate + NADH + H+ (R01130, EC 1.1.1.205). Catalysed by IMP dehydrogenase: guaB (NCTC11214_03057).
Step 2: Xanthosine 5'-phosphate => GMP. ATP + Xanthosine 5'-phosphate + Ammonia <=> AMP + Diphosphate + GMP (R01230, EC 6.3.5.2). Catalysed by GMP synthase (glutamine-hydrolysing): guaA_1 (NCTC11214_02359), guaA_2 (NCTC11214_03058), NCTC11214_04327. Alternatively: ATP + Xanthosine 5'-phosphate + L-Glutamine + H2O <=> AMP + Diphosphate + GMP + L-Glutamate (R01231, EC 6.3.5.2). Catalysed by GMP synthase (glutamine-hydrolysing): guaA_1, guaA_2, NCTC11214_04327.
Step 3: GMP <=> GDP. ATP + GMP <=> ADP + GDP (R00332, EC 2.7.4.8). Catalysed by guanylate kinase: gmk (NCTC11214_01646).
Step 4: GDP <=> GTP. ATP + GDP <=> ADP + GTP (R00330, EC 2.7.4.6). Catalysed by nucleoside-diphosphate kinase: ndk.

Adenine ribonucleotide biosynthesis, IMP => ADP,ATP (module M00049, complete in this genome)
Step 1: IMP => N6-(1,2-Dicarboxyethyl)-AMP. GTP + IMP + L-Aspartate <=> GDP + Orthophosphate + N6-(1,2-Dicarboxyethyl)-AMP (R01135, EC 6.3.4.4). Catalysed by adenylosuccinate synthase: purA (NCTC11214_01168).
Step 2: N6-(1,2-Dicarboxyethyl)-AMP => AMP. N6-(1,2-Dicarboxyethyl)-AMP <=> Fumarate + AMP (R01083, EC 4.3.2.2). Catalysed by adenylosuccinate lyase: purB (NCTC11214_04865).
Step 3: AMP <=> ADP. ATP + AMP <=> 2 ADP (R00127, EC 2.7.4.3). Catalysed by adenylate kinase: adk (NCTC11214_00351).
Step 4: ADP <=> ATP. ATP + NDP <=> ADP + Nucleoside triphosphate (R00331, EC 2.7.4.6). Catalysed by nucleoside-diphosphate kinase: ndk.

Adenine ribonucleotide degradation, AMP => Urate (module M00958, partly present)
Step 1: AMP => IMP. Reaction R00181. No gene is listed for this step.
Step 2: IMP => Inosine. IMP + H2O <=> Inosine + Orthophosphate (R01126, EC 3.1.3.5, 3.1.3.-). Catalysed by 5'-nucleotidase: nagD (NCTC11214_05700); 5'/3'-nucleotidase: surE (NCTC11214_00671); 5'-nucleotidase / UDP-sugar diphosphatase: ushA (NCTC11214_00343); GMP/IMP 5'-nucleotidase: NCTC11214_01370.
Step 3: From the substrate of step 1: AMP => Adenosine. AMP + H2O <=> Adenosine + Orthophosphate (R00183, EC 3.1.3.5). Catalysed by 5'-nucleotidase: nagD; 5'/3'-nucleotidase: surE; 5'-nucleotidase / UDP-sugar diphosphatase: ushA.
Step 4: Adenosine => Inosine. Adenosine + H2O <=> Inosine + Ammonia (R01560, EC 3.5.4.4). Catalysed by adenosine deaminase: NCTC11214_04547; purine-nucleoside/S-methyl-5'-thioadenosine phosphorylase / adenosine deaminase: yfiH_1 (NCTC11214_00624).
Step 5: Inosine <=> Hypoxanthine. Inosine + Orthophosphate <=> Hypoxanthine + alpha-D-Ribose 1-phosphate (R01863, EC 2.4.2.1). Catalysed by purine-nucleoside phosphorylase: deoD (NCTC11214_00878); purine-nucleoside/S-methyl-5'-thioadenosine phosphorylase / adenosine deaminase: yfiH_1; purine/pyrimidine-nucleoside phosphorylase: NCTC11214_00458.
Step 6: Hypoxanthine => Xanthine. Hypoxanthine + NAD+ + H2O <=> Xanthine + NADH + H+ (R01768, EC 1.17.1.4). Catalysed by xanthine dehydrogenase small subunit: ndhF (NCTC11214_04505).
Step 7: Xanthine => Urate. Xanthine + NAD+ + H2O <=> Urate + NADH + H+ (R02103, EC 1.17.1.4). Catalysed by xanthine dehydrogenase small subunit: ndhF.

Pyrimidine ribonucleotide biosynthesis, UMP => UDP/UTP,CDP/CTP (module M00052, partly present)
Step 1: UMP <=> UDP. ATP + UMP <=> ADP + UDP (R00158, EC 2.7.4.22). Catalysed by uridylate kinase: pyrH (NCTC11214_02853).
Step 2: UDP <=> UTP. ATP + UDP <=> ADP + UTP (R00156, EC 2.7.4.6). Catalysed by nucleoside-diphosphate kinase: ndk.
Step 3: UTP => CTP. Reaction R00571 or R00573. No gene is listed for this step.
Step 4: CTP <=> CDP. ATP + CDP <=> ADP + CTP (R00570, EC 2.7.4.6). Catalysed by nucleoside-diphosphate kinase: ndk.

Guanine ribonucleotide degradation, GMP => Urate (module M00959, partly present)
Step 1: GMP => Guanosine. GMP + H2O <=> Guanosine + Orthophosphate (R01227, EC 3.1.3.5, 3.1.3.-). Catalysed by 5'-nucleotidase: nagD; 5'/3'-nucleotidase: surE; 5'-nucleotidase / UDP-sugar diphosphatase: ushA; GMP/IMP 5'-nucleotidase: NCTC11214_01370.
Step 2: Guanosine <=> Guanine. Guanosine + Orthophosphate <=> Guanine + alpha-D-Ribose 1-phosphate (R02147, EC 2.4.2.1). Catalysed by purine-nucleoside phosphorylase: deoD; purine-nucleoside/S-methyl-5'-thioadenosine phosphorylase / adenosine deaminase: yfiH_1; purine/pyrimidine-nucleoside phosphorylase: NCTC11214_00458.
Step 3: Guanine => Xanthine. Guanine + H2O <=> Xanthine + Ammonia (R01676, EC 3.5.4.3). Catalysed by guanine deaminase: guaD_2 (NCTC11214_04507).
Step 4: Xanthine => Urate. Reaction R02103 (ndhF), as in step 7 of module M00958.

Further reactions
  AMP => Adenine. AMP + H2O <=> Adenine + D-Ribose 5-phosphate (R00182, EC 3.2.2.4). Catalysed by AMP nucleosidase: amn (NCTC11214_03544); pyrimidine/purine-5'-nucleotide nucleosidase: ygdH (NCTC11214_02837).
  Adenine <=> AMP. AMP + Diphosphate <=> Adenine + 5-Phospho-alpha-D-ribose 1-diphosphate (R00190, EC 2.4.2.7). Catalysed by adenine phosphoribosyltransferase: apt (NCTC11214_00356).
  Hypoxanthine => IMP. IMP + Diphosphate <=> Hypoxanthine + 5-Phospho-alpha-D-ribose 1-diphosphate (R01132, EC 2.4.2.8). Catalysed by hypoxanthine phosphoribosyltransferase: hpt (NCTC11214_02623).
  GMP => IMP. IMP + Ammonia + NADP+ <=> GMP + NADPH + H+ (R01134, EC 1.7.1.7). Catalysed by GMP reductase: guaC (NCTC11214_00749).
  dGTP => Deoxyguanosine. dGTP + H2O <=> Deoxyguanosine + Triphosphate (R01856, EC 3.1.5.1). Catalysed by dGTPase: dgt (NCTC11214_00737).
  dGMP => Deoxyguanosine. dGMP + H2O <=> Deoxyguanosine + Orthophosphate (R01968, EC 3.1.3.5, 3.1.3.89). Catalysed by 5'-nucleotidase: nagD; 5'/3'-nucleotidase: surE; 5'-deoxynucleotidase: yfbR (NCTC11214_03366); 5'-nucleotidase / UDP-sugar diphosphatase: ushA.
  Deoxyguanosine <=> Guanine. Deoxyguanosine + Orthophosphate <=> Guanine + 2-Deoxy-D-ribose 1-phosphate (R01969, EC 2.4.2.1). Catalysed by purine-nucleoside phosphorylase: deoD.
  Guanine => GMP. GMP + Diphosphate <=> Guanine + 5-Phospho-alpha-D-ribose 1-diphosphate (R01229, EC 2.4.2.22, 2.4.2.8). Catalysed by hypoxanthine phosphoribosyltransferase: hpt; xanthine phosphoribosyltransferase: gpt (NCTC11214_00533).
  dGMP <=> dGDP. ATP + dGMP <=> ADP + dGDP (R02090, EC 2.7.4.8). Catalysed by guanylate kinase: gmk.
  CMP => Cytosine. CMP + H2O <=> Cytosine + D-Ribose 5-phosphate (R00510, EC 3.2.2.10). Catalysed by pyrimidine/purine-5'-nucleotide nucleosidase: ygdH.
  Cytosine => Uracil. Cytosine + H2O <=> Uracil + Ammonia (R00974, EC 3.5.4.1). Catalysed by cytosine/creatinine deaminase: codA (NCTC11214_01336).
  Uracil => UMP. UMP + Diphosphate <=> Uracil + 5-Phospho-alpha-D-ribose 1-diphosphate (R00966, EC 2.4.2.9). Catalysed by uracil phosphoribosyltransferase: upp (NCTC11214_03142).
  UMP => Uridine. UMP + H2O <=> Uridine + Orthophosphate (R00963, EC 3.1.3.5). Catalysed by 5'-nucleotidase: nagD; 5'/3'-nucleotidase: surE; 5'-nucleotidase / UDP-sugar diphosphatase: ushA.
  Uridine => UMP. ATP + Uridine <=> ADP + UMP (R00964, EC 2.7.1.48). Catalysed by uridine kinase: udk (NCTC11214_05351).
  UMP => Uracil. UMP + H2O <=> Uracil + D-Ribose 5-phosphate (R12955, EC 3.2.2.10). Catalysed by pyrimidine/purine-5'-nucleotide nucleosidase: ygdH.
  Uridine => UMP. GTP + Uridine <=> GDP + UMP (R00968, EC 2.7.1.48). Catalysed by uridine kinase: udk.
  Uridine => Uracil. Uridine + H2O <=> Uracil + D-Ribose (R01080, EC 3.2.2.3). Catalysed by pyrimidine-specific ribonucleoside hydrolase: rihA (NCTC11214_05724); inosine/uridine nucleosidase: rihB (NCTC11214_02275).
  Uridine <=> Uracil. Uridine + Orthophosphate <=> Uracil + alpha-D-Ribose 1-phosphate (R01876, EC 2.4.2.2, 2.4.2.3). Catalysed by uridine phosphorylase: udp (NCTC11214_02040); purine/pyrimidine-nucleoside phosphorylase: NCTC11214_00458.
  CMP => Cytidine. CMP + H2O <=> Cytidine + Orthophosphate (R00511, EC 3.1.3.5). Catalysed by 5'-nucleotidase: nagD; 5'/3'-nucleotidase: surE; 5'-nucleotidase / UDP-sugar diphosphatase: ushA.
  Cytidine => CMP. ATP + Cytidine <=> ADP + CMP (R00513, EC 2.7.1.48). Catalysed by uridine kinase: udk.
  CMP <=> CDP. ATP + CMP <=> ADP + CDP (R00512, EC 2.7.4.25). Catalysed by CMP/dCMP kinase: cmk (NCTC11214_05121).
  Cytidine => CMP. GTP + Cytidine <=> GDP + CMP (R00517, EC 2.7.1.48). Catalysed by uridine kinase: udk.
  Cytidine => Uridine. Cytidine + H2O <=> Uridine + Ammonia (R01878, EC 3.5.4.5). Catalysed by cytidine deaminase: cdd (NCTC11214_05363).
  Cytidine => Cytosine. Cytidine + H2O <=> Cytosine + D-Ribose (R02137, EC 3.2.2.8). Catalysed by pyrimidine-specific ribonucleoside hydrolase: rihA.
  Cytidine <=> Cytosine. Cytidine + Orthophosphate <=> Cytosine + alpha-D-Ribose 1-phosphate (R02296, EC 2.4.2.2). Catalysed by purine/pyrimidine-nucleoside phosphorylase: NCTC11214_00458.
  dCTP => dCMP. dCTP + H2O <=> dCMP + Diphosphate (R01668, EC 3.6.1.65). Catalysed by (d)CTP diphosphatase: nudG (NCTC11214_04164).
  dUMP => dUDP. ATP + dUMP <=> ADP + dUDP (R02098, EC 2.7.4.9). Catalysed by dTMP kinase: tmk.
  dUMP => Deoxyuridine. dUMP + H2O <=> Deoxyuridine + Orthophosphate (R02102, EC 3.1.3.5, 3.1.3.89). Catalysed by 5'-nucleotidase: nagD; 5'/3'-nucleotidase: surE; 5'-deoxynucleotidase: yfbR; 5'-nucleotidase / UDP-sugar diphosphatase: ushA.
  Deoxyuridine => dUMP. ATP + Deoxyuridine <=> ADP + dUMP (R02099, EC 2.7.1.21). Catalysed by thymidine kinase: tdk (NCTC11214_04180).
  dCMP => Deoxycytidine. dCMP + H2O <=> Deoxycytidine + Orthophosphate (R01664, EC 3.1.3.5, 3.1.3.89). Catalysed by 5'-nucleotidase: nagD; 5'/3'-nucleotidase: surE; 5'-deoxynucleotidase: yfbR; 5'-nucleotidase / UDP-sugar diphosphatase: ushA.
  dCMP <=> dCDP. ATP + dCMP <=> ADP + dCDP (R01665, EC 2.7.4.25). Catalysed by CMP/dCMP kinase: cmk.
  Deoxycytidine => Deoxyuridine. Deoxycytidine + H2O <=> Deoxyuridine + Ammonia (R02485, EC 3.5.4.5). Catalysed by cytidine deaminase: cdd.
  dCTP => dUTP. dCTP + H2O <=> dUTP + Ammonia (R02325, EC 3.5.4.13). Catalysed by dCTP deaminase: dcd (NCTC11214_05350).
  dTMP => Thymidine. dTMP + H2O <=> Thymidine + Orthophosphate (R01569, EC 3.1.3.5, 3.1.3.89). Catalysed by 5'-nucleotidase: nagD; 5'/3'-nucleotidase: surE; 5'-deoxynucleotidase: yfbR; 5'-nucleotidase / UDP-sugar diphosphatase: ushA.
  Thymidine => dTMP. ATP + Thymidine <=> ADP + dTMP (R01567, EC 2.7.1.21). Catalysed by thymidine kinase: tdk.
  dTMP => Thymine. dTMP + H2O <=> Thymine + 2-Deoxy-D-ribose 1-phosphate (R12956, EC 3.2.2.10). Catalysed by pyrimidine/purine-5'-nucleotide nucleosidase: ygdH.
  Thymidine <=> Thymine. Thymidine + Orthophosphate <=> Thymine + 2-Deoxy-D-ribose 1-phosphate (R01570, EC 2.4.2.2, 2.4.2.4). Catalysed by thymidine phosphorylase: deoA (NCTC11214_00880); purine/pyrimidine-nucleoside phosphorylase: NCTC11214_00458.
  dTTP => dTMP. dTTP + H2O <=> dTMP + Diphosphate (R11323, EC 3.6.1.9, 3.6.1.-). Catalysed by nucleoside triphosphate diphosphatase: mazG_1 (NCTC11214_00719), mazG_2 (NCTC11214_00720); nucleoside triphosphate pyrophosphatase: yhdE (NCTC11214_02267).
  Inosine <=> IMP. ATP + Inosine <=> ADP + IMP (R01131, EC 2.7.1.73). Catalysed by inosine kinase: gsk (NCTC11214_00346).
  Inosine => Hypoxanthine. Inosine + H2O <=> Hypoxanthine + D-Ribose (R01770, EC 3.2.2.2). Catalysed by inosine/uridine nucleosidase: rihB.
  Adenosine <=> Adenine. Adenosine + Orthophosphate <=> Adenine + alpha-D-Ribose 1-phosphate (R01561, EC 2.4.2.1). Catalysed by purine-nucleoside phosphorylase: deoD; purine-nucleoside/S-methyl-5'-thioadenosine phosphorylase / adenosine deaminase: yfiH_1; purine/pyrimidine-nucleoside phosphorylase: NCTC11214_00458.
  Xanthine => Xanthosine 5'-phosphate. Xanthosine 5'-phosphate + Diphosphate <=> Xanthine + 5-Phospho-alpha-D-ribose 1-diphosphate (R02142, EC 2.4.2.22, 2.4.2.8). Catalysed by hypoxanthine phosphoribosyltransferase: hpt; xanthine phosphoribosyltransferase: gpt.
  Xanthosine 5'-phosphate => Xanthosine. Xanthosine 5'-phosphate + H2O <=> Xanthosine + Orthophosphate (R02719, EC 3.1.3.5). Catalysed by 5'-nucleotidase: nagD; 5'/3'-nucleotidase: surE; 5'-nucleotidase / UDP-sugar diphosphatase: ushA.
  Xanthosine <=> Xanthine. Xanthosine + Orthophosphate <=> Xanthine + alpha-D-Ribose 1-phosphate (R02297, EC 2.4.2.1). Catalysed by purine-nucleoside phosphorylase: deoD; purine/pyrimidine-nucleoside phosphorylase: NCTC11214_00458.
  ATP => AMP. ATP + H2O <=> AMP + Diphosphate (R00087, EC 3.6.1.9). Catalysed by nucleoside triphosphate diphosphatase: mazG_1, mazG_2.
  ATP => dATP. ATP + Formate <=> dATP + CO2 + H2O (R11634, EC 1.1.98.6). Catalysed by ribonucleoside-triphosphate reductase (formate): nrdD (NCTC11214_01064).
  GTP => GMP. GTP + H2O <=> GMP + Diphosphate (R00426, EC 3.6.1.9). Catalysed by nucleoside triphosphate diphosphatase: mazG_1, mazG_2.
  GTP => dGTP. GTP + Formate <=> dGTP + CO2 + H2O (R11633, EC 1.1.98.6). Catalysed by ribonucleoside-triphosphate reductase (formate): nrdD.
  UTP => UMP. UTP + H2O <=> UMP + Diphosphate (R00662, EC 3.6.1.9, 3.6.1.-). Catalysed by nucleoside triphosphate diphosphatase: mazG_1, mazG_2; nucleoside triphosphate pyrophosphatase: yhdE; UTP pyrophosphatase: NCTC11214_02361.
  UTP => dUTP. UTP + Formate <=> dUTP + CO2 + H2O (R11635, EC 1.1.98.6). Catalysed by ribonucleoside-triphosphate reductase (formate): nrdD.
  CTP => CMP. CTP + H2O <=> CMP + Diphosphate (R00515, EC 3.6.1.65, 3.6.1.9, 3.6.1.-). Catalysed by nucleoside triphosphate diphosphatase: mazG_1, mazG_2; nucleoside triphosphate pyrophosphatase: yhdE; (d)CTP diphosphatase: nudG.
  CTP => dCTP. CTP + Formate <=> dCTP + CO2 + H2O (R11636, EC 1.1.98.6). Catalysed by ribonucleoside-triphosphate reductase (formate): nrdD.
  Guanosine <=> GMP. ATP + Guanosine <=> ADP + GMP (R01228, EC 2.7.1.73). Catalysed by inosine kinase: gsk.
  XTP => Xanthosine 5'-phosphate. XTP + H2O <=> Xanthosine 5'-phosphate + Diphosphate (R02720, EC 3.6.1.66). Catalysed by XTP/dITP diphosphohydrolase: rdgB (NCTC11214_02577).
  dIDP <=> dITP. ATP + dIDP <=> ADP + dITP (R03530, EC 2.7.4.6). Catalysed by nucleoside-diphosphate kinase: ndk.
  dITP => 2'-Deoxyinosine 5'-phosphate. dITP + H2O <=> 2'-Deoxyinosine 5'-phosphate + Diphosphate (R03531, EC 3.6.1.66). Catalysed by XTP/dITP diphosphohydrolase: rdgB.
  2'-Deoxyinosine 5'-phosphate => Deoxyinosine. 2'-Deoxyinosine 5'-phosphate + H2O <=> Deoxyinosine + Orthophosphate (R12958, EC 3.1.3.5, 3.1.3.89). Catalysed by 5'-nucleotidase: nagD; 5'/3'-nucleotidase: surE; 5'-deoxynucleotidase: yfbR; 5'-nucleotidase / UDP-sugar diphosphatase: ushA.
  Deoxyinosine <=> Hypoxanthine. Deoxyinosine + Orthophosphate <=> Hypoxanthine + 2-Deoxy-D-ribose 1-phosphate (R02748, EC 2.4.2.1). Catalysed by purine-nucleoside phosphorylase: deoD.
  XTP => XDP. XTP + H2O <=> XDP + Orthophosphate (R12589, EC 3.6.1.73). Catalysed by inosine/xanthosine triphosphatase: yjjX (NCTC11214_00857).
  ITP => IDP. ITP + H2O <=> IDP + Orthophosphate (R00719, EC 3.6.1.73). Catalysed by inosine/xanthosine triphosphatase: yjjX.
  IDP <=> ITP. ATP + IDP <=> ADP + ITP (R00722, EC 2.7.4.6). Catalysed by nucleoside-diphosphate kinase: ndk.
  dAMP <=> dADP. ATP + dAMP <=> ADP + dADP (R01547, EC 2.7.4.3). Catalysed by adenylate kinase: adk.
  dAMP => Deoxyadenosine. dAMP + H2O <=> Deoxyadenosine + Orthophosphate (R02088, EC 3.1.3.5, 3.1.3.89). Catalysed by 5'-nucleotidase: nagD; 5'/3'-nucleotidase: surE; 5'-deoxynucleotidase: yfbR; 5'-nucleotidase / UDP-sugar diphosphatase: ushA.
  Deoxyadenosine => Deoxyinosine. Deoxyadenosine + H2O <=> Deoxyinosine + Ammonia (R02556, EC 3.5.4.4). Catalysed by adenosine deaminase: NCTC11214_04547.
  Deoxyadenosine <=> Adenine. Deoxyadenosine + Orthophosphate <=> Adenine + 2-Deoxy-D-ribose 1-phosphate (R02557, EC 2.4.2.1). Catalysed by purine-nucleoside phosphorylase: deoD.

Modules complete in this genome
  Adenine ribonucleotide biosynthesis, IMP => ADP,ATP (M00049)
  Guanine ribonucleotide biosynthesis, IMP => GDP,GTP (M00050)
  Deoxyribonucleotide biosynthesis, ADP/GDP/CDP/UDP => dATP/dGTP/dCTP/dUTP (M00053)
  Pyrimidine deoxyribonucleotide biosynthesis, UDP => dTTP (M00938)
